Pathway: Mycolic acid biosynthesis - Listeria monocytogenes 07PF0776 (serotype 4b)
KEGG pathway lmp00074
Organism: Listeria monocytogenes 07PF0776 (serotype 4b) (Prokaryotes > Bacteria > Bacilli > Listeria)
Projected from a reference pathway through KEGG orthologs, so not all of it need apply to this organism.
Class: Metabolism > Lipid metabolism

[Reactions]
* Malonyl-CoA + Acyl-carrier protein => Malonyl-[acyl-carrier protein]. Malonyl-CoA + Acyl-carrier protein <=> CoA + Malonyl-[acyl-carrier protein] (R01626, EC 2.3.1.39). Catalysed by [acyl-carrier-protein] S-malonyltransferase: MUO_09285.
* Apo-[acyl-carrier protein] => Acyl-carrier protein. CoA + Apo-[acyl-carrier protein] <=> Adenosine 3',5'-bisphosphate + Acyl-carrier protein (R01625, EC 2.7.8.7). Catalysed by holo-[acyl-carrier protein] synthase: acpS (MUO_04690).

[Other genes on the map]
* acpP (MUO_09275): acyl carrier protein [K02078]
